One subsystem of ecModel (SysBioChalmers/EnzymeConstrained_humanModels), a genome-scale metabolic model of Homo sapiens: 121 reactions and 27 genes.

reaction | equation | compartment | EC | gene rule | PMID
(arm) | chylomicron → pmet_HMR_0001 | extracellular | - | MGLL or ABHD12 or SDC1 or HSPG2 or ABHD6 or GPIHBP1 | -
(No1) | pmet_HMR_0001 + 0.00024582 prot_Q99685 → chylomicron remnant + 77243 TAG-chylomicron pool | extracellular | - | MGLL | -
(No2) | pmet_HMR_0001 + 0.00024582 prot_Q8N2K0 → chylomicron remnant + 77243 TAG-chylomicron pool | extracellular | - | ABHD12 | -
(No3) | pmet_HMR_0001 + 0.00024582 prot_P18827 → chylomicron remnant + 77243 TAG-chylomicron pool | extracellular | - | SDC1 | -
(No4) | pmet_HMR_0001 + 0.00024582 prot_P98160 → chylomicron remnant + 77243 TAG-chylomicron pool | extracellular | - | HSPG2 | -
(No5) | pmet_HMR_0001 + 0.00024582 prot_Q9BV23 → chylomicron remnant + 77243 TAG-chylomicron pool | extracellular | - | ABHD6 | -
(No6) | pmet_HMR_0001 + 0.00024582 prot_Q8IV16 → chylomicron remnant + 77243 TAG-chylomicron pool | extracellular | - | GPIHBP1 | -
(arm) | 1,2-diacylglycerol-chylomicron pool + H2O → pmet_HMR_0003 | extracellular | - | PNPLA4 or LIPE or PNPLA3 or LIPG or DAGLA or DAGLB or CEL or PNPLA2 or PNLIPRP2 | -
(No1) | pmet_HMR_0003 + 3.1095e-08 prot_P41247 → 1-acylglycerol-chylomicron pool + fatty acid-chylomicron pool | extracellular | - | PNPLA4 | -
(No2) | pmet_HMR_0003 + 3.4722e-07 prot_Q05469 → 1-acylglycerol-chylomicron pool + fatty acid-chylomicron pool | extracellular | - | LIPE | -
(No3) | 3.1095e-08 prot_Q9NST1 + pmet_HMR_0003 → 1-acylglycerol-chylomicron pool + fatty acid-chylomicron pool | extracellular | - | PNPLA3 | -
(No4) | pmet_HMR_0003 + 3.1095e-08 prot_Q9Y5X9 → 1-acylglycerol-chylomicron pool + fatty acid-chylomicron pool | extracellular | - | LIPG | -
(No5) | pmet_HMR_0003 + 4.2735e-08 prot_Q9Y4D2 → 1-acylglycerol-chylomicron pool + fatty acid-chylomicron pool | extracellular | - | DAGLA | -
(No6) | pmet_HMR_0003 + 4.2735e-08 prot_Q8NCG7 → 1-acylglycerol-chylomicron pool + fatty acid-chylomicron pool | extracellular | - | DAGLB | -
(No7) | pmet_HMR_0003 + 3.1095e-08 prot_Q96AD5 → 1-acylglycerol-chylomicron pool + fatty acid-chylomicron pool | extracellular | - | PNPLA2 | -
(No8) | pmet_HMR_0003 + 3.1095e-08 prot_P54317 → 1-acylglycerol-chylomicron pool + fatty acid-chylomicron pool | extracellular | - | PNLIPRP2 | -
(arm) | 1-acylglycerol-chylomicron pool + H2O → pmet_HMR_0005 | cytosol | - | MGLL or ABHD12 or ABHD6 | -
(No1) | 0.00024582 prot_Q99685 [extracellular] + pmet_HMR_0005 [cytosol] → fatty acid-LD-TG1 pool [cytosol] + glycerol [cytosol] | several | - | MGLL | -
(No2) | 0.00024582 prot_Q8N2K0 [extracellular] + pmet_HMR_0005 [cytosol] → fatty acid-LD-TG1 pool [cytosol] + glycerol [cytosol] | several | - | ABHD12 | -
(No3) | 0.00024582 prot_Q9BV23 [extracellular] + pmet_HMR_0005 [cytosol] → fatty acid-LD-TG1 pool [cytosol] + glycerol [cytosol] | several | - | ABHD6 | -
(No1) | FAD [mitochondria] + sn-glycerol-3-phosphate [mitochondria] + 8.3417e-06 prot_P43304 [extracellular] → DHAP [mitochondria] + FADH2 [mitochondria] | several | - | GPD2 | -
(arm) | 1,2-diacylglycerol-LD-PI pool + H2O → pmet_HMR_0668 | cytosol | - | PNPLA4 or LIPE or PNPLA3 or LIPG or DAGLA or DAGLB or CEL or PNPLA2 or PNLIPRP2 | -
(No1) | 3.1095e-08 prot_P41247 [extracellular] + pmet_HMR_0668 [cytosol] → 1-acylglycerol-LD-PI pool [cytosol] + fatty acid-LD-PI pool [cytosol] | several | - | PNPLA4 | -
(arm) | 1-acylglycerol-LD-PI pool + H2O → pmet_HMR_0683 | cytosol | - | MGLL or ABHD12 or ABHD6 | -
(No1) | 0.00024582 prot_Q99685 [extracellular] + pmet_HMR_0683 [cytosol] → fatty acid-LD-PI pool [cytosol] + glycerol [cytosol] | several | - | MGLL | -
(No2) | 0.00024582 prot_Q8N2K0 [extracellular] + pmet_HMR_0683 [cytosol] → fatty acid-LD-PI pool [cytosol] + glycerol [cytosol] | several | - | ABHD12 | -
(No3) | 0.00024582 prot_Q9BV23 [extracellular] + pmet_HMR_0683 [cytosol] → fatty acid-LD-PI pool [cytosol] + glycerol [cytosol] | several | - | ABHD6 | -
(No2) | 3.4722e-07 prot_Q05469 [extracellular] + pmet_HMR_0668 [cytosol] → 1-acylglycerol-LD-PI pool [cytosol] + fatty acid-LD-PI pool [cytosol] | several | - | LIPE | -
(No3) | 3.1095e-08 prot_Q9NST1 [extracellular] + pmet_HMR_0668 [cytosol] → 1-acylglycerol-LD-PI pool [cytosol] + fatty acid-LD-PI pool [cytosol] | several | - | PNPLA3 | -
(No4) | 3.1095e-08 prot_Q9Y5X9 [extracellular] + pmet_HMR_0668 [cytosol] → 1-acylglycerol-LD-PI pool [cytosol] + fatty acid-LD-PI pool [cytosol] | several | - | LIPG | -
(No5) | 4.2735e-08 prot_Q9Y4D2 [extracellular] + pmet_HMR_0668 [cytosol] → 1-acylglycerol-LD-PI pool [cytosol] + fatty acid-LD-PI pool [cytosol] | several | - | DAGLA | -
(No6) | 4.2735e-08 prot_Q8NCG7 [extracellular] + pmet_HMR_0668 [cytosol] → 1-acylglycerol-LD-PI pool [cytosol] + fatty acid-LD-PI pool [cytosol] | several | - | DAGLB | -
(No7) | 3.1095e-08 prot_Q96AD5 [extracellular] + pmet_HMR_0668 [cytosol] → 1-acylglycerol-LD-PI pool [cytosol] + fatty acid-LD-PI pool [cytosol] | several | - | PNPLA2 | -
(No8) | 3.1095e-08 prot_P54317 [extracellular] + pmet_HMR_0668 [cytosol] → 1-acylglycerol-LD-PI pool [cytosol] + fatty acid-LD-PI pool [cytosol] | several | - | PNLIPRP2 | -
(arm) | 1,2-diacylglycerol-LD-PC pool + H2O → pmet_HMR_0669 | cytosol | - | PNPLA4 or LIPE or PNPLA3 or LIPG or DAGLA or DAGLB or CEL or PNPLA2 or PNLIPRP2 | -
(No1) | 3.1095e-08 prot_P41247 [extracellular] + pmet_HMR_0669 [cytosol] → 1-acylglycerol-LD-PC pool [cytosol] + fatty acid-LD-PC pool [cytosol] | several | - | PNPLA4 | -
(arm) | 1-acylglycerol-LD-PC pool + H2O → pmet_HMR_0680 | cytosol | - | MGLL or ABHD12 or ABHD6 | -
(No1) | 0.00024582 prot_Q99685 [extracellular] + pmet_HMR_0680 [cytosol] → fatty acid-LD-PC pool [cytosol] + glycerol [cytosol] | several | - | MGLL | -
(No2) | 0.00024582 prot_Q8N2K0 [extracellular] + pmet_HMR_0680 [cytosol] → fatty acid-LD-PC pool [cytosol] + glycerol [cytosol] | several | - | ABHD12 | -
(No3) | 0.00024582 prot_Q9BV23 [extracellular] + pmet_HMR_0680 [cytosol] → fatty acid-LD-PC pool [cytosol] + glycerol [cytosol] | several | - | ABHD6 | -
(No2) | 3.4722e-07 prot_Q05469 [extracellular] + pmet_HMR_0669 [cytosol] → 1-acylglycerol-LD-PC pool [cytosol] + fatty acid-LD-PC pool [cytosol] | several | - | LIPE | -
(No3) | 3.1095e-08 prot_Q9NST1 [extracellular] + pmet_HMR_0669 [cytosol] → 1-acylglycerol-LD-PC pool [cytosol] + fatty acid-LD-PC pool [cytosol] | several | - | PNPLA3 | -
(No4) | 3.1095e-08 prot_Q9Y5X9 [extracellular] + pmet_HMR_0669 [cytosol] → 1-acylglycerol-LD-PC pool [cytosol] + fatty acid-LD-PC pool [cytosol] | several | - | LIPG | -
(No5) | 4.2735e-08 prot_Q9Y4D2 [extracellular] + pmet_HMR_0669 [cytosol] → 1-acylglycerol-LD-PC pool [cytosol] + fatty acid-LD-PC pool [cytosol] | several | - | DAGLA | -
(No6) | 4.2735e-08 prot_Q8NCG7 [extracellular] + pmet_HMR_0669 [cytosol] → 1-acylglycerol-LD-PC pool [cytosol] + fatty acid-LD-PC pool [cytosol] | several | - | DAGLB | -
(No7) | 3.1095e-08 prot_Q96AD5 [extracellular] + pmet_HMR_0669 [cytosol] → 1-acylglycerol-LD-PC pool [cytosol] + fatty acid-LD-PC pool [cytosol] | several | - | PNPLA2 | -
(No8) | 3.1095e-08 prot_P54317 [extracellular] + pmet_HMR_0669 [cytosol] → 1-acylglycerol-LD-PC pool [cytosol] + fatty acid-LD-PC pool [cytosol] | several | - | PNLIPRP2 | -
(arm) | 1,2-diacylglycerol-LD-PE pool + H2O → pmet_HMR_0670 | cytosol | - | PNPLA4 or LIPE or PNPLA3 or LIPG or DAGLA or DAGLB or CEL or PNPLA2 or PNLIPRP2 | -
(No1) | 3.1095e-08 prot_P41247 [extracellular] + pmet_HMR_0670 [cytosol] → 1-acylglycerol-LD-PE pool [cytosol] + fatty acid-LD-PE pool [cytosol] | several | - | PNPLA4 | -
(arm) | 1-acylglycerol-LD-PE pool + H2O → pmet_HMR_0681 | cytosol | - | MGLL or ABHD12 or ABHD6 | -
(No1) | 0.00024582 prot_Q99685 [extracellular] + pmet_HMR_0681 [cytosol] → fatty acid-LD-PE pool [cytosol] + glycerol [cytosol] | several | - | MGLL | -
(No2) | 0.00024582 prot_Q8N2K0 [extracellular] + pmet_HMR_0681 [cytosol] → fatty acid-LD-PE pool [cytosol] + glycerol [cytosol] | several | - | ABHD12 | -
(No3) | 0.00024582 prot_Q9BV23 [extracellular] + pmet_HMR_0681 [cytosol] → fatty acid-LD-PE pool [cytosol] + glycerol [cytosol] | several | - | ABHD6 | -
(No2) | 3.4722e-07 prot_Q05469 [extracellular] + pmet_HMR_0670 [cytosol] → 1-acylglycerol-LD-PE pool [cytosol] + fatty acid-LD-PE pool [cytosol] | several | - | LIPE | -
(No3) | 3.1095e-08 prot_Q9NST1 [extracellular] + pmet_HMR_0670 [cytosol] → 1-acylglycerol-LD-PE pool [cytosol] + fatty acid-LD-PE pool [cytosol] | several | - | PNPLA3 | -
(No4) | 3.1095e-08 prot_Q9Y5X9 [extracellular] + pmet_HMR_0670 [cytosol] → 1-acylglycerol-LD-PE pool [cytosol] + fatty acid-LD-PE pool [cytosol] | several | - | LIPG | -
(No5) | 4.2735e-08 prot_Q9Y4D2 [extracellular] + pmet_HMR_0670 [cytosol] → 1-acylglycerol-LD-PE pool [cytosol] + fatty acid-LD-PE pool [cytosol] | several | - | DAGLA | -
(No6) | 4.2735e-08 prot_Q8NCG7 [extracellular] + pmet_HMR_0670 [cytosol] → 1-acylglycerol-LD-PE pool [cytosol] + fatty acid-LD-PE pool [cytosol] | several | - | DAGLB | -
(No7) | 3.1095e-08 prot_Q96AD5 [extracellular] + pmet_HMR_0670 [cytosol] → 1-acylglycerol-LD-PE pool [cytosol] + fatty acid-LD-PE pool [cytosol] | several | - | PNPLA2 | -
(No8) | 3.1095e-08 prot_P54317 [extracellular] + pmet_HMR_0670 [cytosol] → 1-acylglycerol-LD-PE pool [cytosol] + fatty acid-LD-PE pool [cytosol] | several | - | PNLIPRP2 | -
(arm) | 1,2-diacylglycerol-LD-PS pool + H2O → pmet_HMR_0671 | cytosol | - | PNPLA4 or LIPE or PNPLA3 or LIPG or DAGLA or DAGLB or CEL or PNPLA2 or PNLIPRP2 | -
(No1) | 3.1095e-08 prot_P41247 [extracellular] + pmet_HMR_0671 [cytosol] → 1-acylglycerol-LD-PS pool [cytosol] + fatty acid-LD-PS pool [cytosol] | several | - | PNPLA4 | -
(arm) | 1-acylglycerol-LD-PS pool + H2O → pmet_HMR_0682 | cytosol | - | MGLL or ABHD12 or ABHD6 | -
(No1) | 0.00024582 prot_Q99685 [extracellular] + pmet_HMR_0682 [cytosol] → fatty acid-LD-PS pool [cytosol] + glycerol [cytosol] | several | - | MGLL | -
(No2) | 0.00024582 prot_Q8N2K0 [extracellular] + pmet_HMR_0682 [cytosol] → fatty acid-LD-PS pool [cytosol] + glycerol [cytosol] | several | - | ABHD12 | -
(No3) | 0.00024582 prot_Q9BV23 [extracellular] + pmet_HMR_0682 [cytosol] → fatty acid-LD-PS pool [cytosol] + glycerol [cytosol] | several | - | ABHD6 | -
(No2) | 3.4722e-07 prot_Q05469 [extracellular] + pmet_HMR_0671 [cytosol] → 1-acylglycerol-LD-PS pool [cytosol] + fatty acid-LD-PS pool [cytosol] | several | - | LIPE | -
(No3) | 3.1095e-08 prot_Q9NST1 [extracellular] + pmet_HMR_0671 [cytosol] → 1-acylglycerol-LD-PS pool [cytosol] + fatty acid-LD-PS pool [cytosol] | several | - | PNPLA3 | -
(No4) | 3.1095e-08 prot_Q9Y5X9 [extracellular] + pmet_HMR_0671 [cytosol] → 1-acylglycerol-LD-PS pool [cytosol] + fatty acid-LD-PS pool [cytosol] | several | - | LIPG | -
(No5) | 4.2735e-08 prot_Q9Y4D2 [extracellular] + pmet_HMR_0671 [cytosol] → 1-acylglycerol-LD-PS pool [cytosol] + fatty acid-LD-PS pool [cytosol] | several | - | DAGLA | -
(No6) | 4.2735e-08 prot_Q8NCG7 [extracellular] + pmet_HMR_0671 [cytosol] → 1-acylglycerol-LD-PS pool [cytosol] + fatty acid-LD-PS pool [cytosol] | several | - | DAGLB | -
(No7) | 3.1095e-08 prot_Q96AD5 [extracellular] + pmet_HMR_0671 [cytosol] → 1-acylglycerol-LD-PS pool [cytosol] + fatty acid-LD-PS pool [cytosol] | several | - | PNPLA2 | -
(No8) | 3.1095e-08 prot_P54317 [extracellular] + pmet_HMR_0671 [cytosol] → 1-acylglycerol-LD-PS pool [cytosol] + fatty acid-LD-PS pool [cytosol] | several | - | PNLIPRP2 | -
(arm) | 1,2-diacylglycerol-LD-SM pool + H2O → pmet_HMR_0672 | cytosol | - | PNPLA4 or LIPE or PNPLA3 or LIPG or DAGLA or DAGLB or CEL or PNPLA2 or PNLIPRP2 | -
(No1) | 3.1095e-08 prot_P41247 [extracellular] + pmet_HMR_0672 [cytosol] → 1-acylglycerol-LD-SM pool [cytosol] + fatty acid-LD-SM pool [cytosol] | several | - | PNPLA4 | -
(arm) | 1-acylglycerol-LD-SM pool + H2O → pmet_HMR_0684 | cytosol | - | MGLL or ABHD12 or ABHD6 | -
(No1) | 0.00024582 prot_Q99685 [extracellular] + pmet_HMR_0684 [cytosol] → fatty acid-LD-SM pool [cytosol] + glycerol [cytosol] | several | - | MGLL | -
(No2) | 0.00024582 prot_Q8N2K0 [extracellular] + pmet_HMR_0684 [cytosol] → fatty acid-LD-SM pool [cytosol] + glycerol [cytosol] | several | - | ABHD12 | -
(No3) | 0.00024582 prot_Q9BV23 [extracellular] + pmet_HMR_0684 [cytosol] → fatty acid-LD-SM pool [cytosol] + glycerol [cytosol] | several | - | ABHD6 | -
(No2) | 3.4722e-07 prot_Q05469 [extracellular] + pmet_HMR_0672 [cytosol] → 1-acylglycerol-LD-SM pool [cytosol] + fatty acid-LD-SM pool [cytosol] | several | - | LIPE | -
(No3) | 3.1095e-08 prot_Q9NST1 [extracellular] + pmet_HMR_0672 [cytosol] → 1-acylglycerol-LD-SM pool [cytosol] + fatty acid-LD-SM pool [cytosol] | several | - | PNPLA3 | -
(No4) | 3.1095e-08 prot_Q9Y5X9 [extracellular] + pmet_HMR_0672 [cytosol] → 1-acylglycerol-LD-SM pool [cytosol] + fatty acid-LD-SM pool [cytosol] | several | - | LIPG | -
(No5) | 4.2735e-08 prot_Q9Y4D2 [extracellular] + pmet_HMR_0672 [cytosol] → 1-acylglycerol-LD-SM pool [cytosol] + fatty acid-LD-SM pool [cytosol] | several | - | DAGLA | -
(No6) | 4.2735e-08 prot_Q8NCG7 [extracellular] + pmet_HMR_0672 [cytosol] → 1-acylglycerol-LD-SM pool [cytosol] + fatty acid-LD-SM pool [cytosol] | several | - | DAGLB | -
(No7) | 3.1095e-08 prot_Q96AD5 [extracellular] + pmet_HMR_0672 [cytosol] → 1-acylglycerol-LD-SM pool [cytosol] + fatty acid-LD-SM pool [cytosol] | several | - | PNPLA2 | -
(No8) | 3.1095e-08 prot_P54317 [extracellular] + pmet_HMR_0672 [cytosol] → 1-acylglycerol-LD-SM pool [cytosol] + fatty acid-LD-SM pool [cytosol] | several | - | PNLIPRP2 | -
(No1) | acyl-CoA-LD-TG2 pool [cytosol] + DHAP [cytosol] + 0.08813 prot_O15228 [extracellular] → acylglycerone-phosphate [cytosol] + CoA [cytosol] | several | - | GNPAT | -
(arm) | 1,2-diacylglycerol-LD-TAG pool + ATP → pmet_HMR_0604 | cytosol | - | DGKG or DGKA or DGKD or DGKH or DGKQ or DGKZ or DGKE or DGKK | -
(No1) | pmet_HMR_0604 [cytosol] + 1.2077e-05 prot_P49619 [extracellular] → ADP [cytosol] + H+ [cytosol] + phosphatidate-LD-TAG pool [cytosol] | several | - | DGKG | -
(No2) | pmet_HMR_0604 [cytosol] + 1.2077e-05 prot_P23743 [extracellular] → ADP [cytosol] + H+ [cytosol] + phosphatidate-LD-TAG pool [cytosol] | several | - | DGKA | -
(No3) | pmet_HMR_0604 [cytosol] + 1.2077e-05 prot_Q16760 [extracellular] → ADP [cytosol] + H+ [cytosol] + phosphatidate-LD-TAG pool [cytosol] | several | - | DGKD | -
(No4) | pmet_HMR_0604 [cytosol] + 1.2077e-05 prot_Q86XP1 [extracellular] → ADP [cytosol] + H+ [cytosol] + phosphatidate-LD-TAG pool [cytosol] | several | - | DGKH | -
(No5) | pmet_HMR_0604 [cytosol] + 1.2077e-05 prot_P52824 [extracellular] → ADP [cytosol] + H+ [cytosol] + phosphatidate-LD-TAG pool [cytosol] | several | - | DGKQ | -
(No6) | pmet_HMR_0604 [cytosol] + 1.2077e-05 prot_Q13574 [extracellular] → ADP [cytosol] + H+ [cytosol] + phosphatidate-LD-TAG pool [cytosol] | several | - | DGKZ | -
(No7) | pmet_HMR_0604 [cytosol] + 1.2077e-05 prot_P52429 [extracellular] → ADP [cytosol] + H+ [cytosol] + phosphatidate-LD-TAG pool [cytosol] | several | - | DGKE | -
(No8) | pmet_HMR_0604 [cytosol] + 1.2077e-05 prot_Q5KSL6 [extracellular] → ADP [cytosol] + H+ [cytosol] + phosphatidate-LD-TAG pool [cytosol] | several | - | DGKK | -
(arm) | 1,2-diacylglycerol-LD-TAG pool + acyl-CoA-LD-TG3 pool → pmet_HMR_0605 | cytosol | - | DGAT2 or DGAT1 | -
(No1) | pmet_HMR_0605 [cytosol] + 0.031746 prot_Q96PD7 [extracellular] → CoA [cytosol] + TAG-LD pool [cytosol] | several | - | DGAT2 | -
(arm) | H2O + TAG-LD pool → pmet_HMR_0665 | cytosol | - | PNPLA4 or LIPE or PNPLA3 or LIPG or DAGLA or DAGLB or CEL or PNPLA2 or PNLIPRP2 | -
(No1) | 3.1095e-08 prot_P41247 [extracellular] + pmet_HMR_0665 [cytosol] → 1,2-diacylglycerol-LD-TAG pool [cytosol] + fatty acid-LD-TG3 pool [cytosol] | several | - | PNPLA4 | -
(arm) | 1,2-diacylglycerol-LD-TAG pool + H2O → pmet_HMR_0667 | cytosol | - | PNPLA4 or LIPE or PNPLA3 or LIPG or DAGLA or DAGLB or CEL or PNPLA2 or PNLIPRP2 | -
(No1) | 3.1095e-08 prot_P41247 [extracellular] + pmet_HMR_0667 [cytosol] → 1-acylglycerol-LD-TG1 pool [cytosol] + fatty acid-LD-TG2 pool [cytosol] | several | - | PNPLA4 | -
(arm) | 1-acylglycerol-LD-TG1 pool + H2O → pmet_HMR_0679 | cytosol | - | MGLL or ABHD12 or ABHD6 | -
(No1) | 0.00024582 prot_Q99685 [extracellular] + pmet_HMR_0679 [cytosol] → fatty acid-LD-TG1 pool [cytosol] + glycerol [cytosol] | several | - | MGLL | -
(No2) | 0.00024582 prot_Q8N2K0 [extracellular] + pmet_HMR_0679 [cytosol] → fatty acid-LD-TG1 pool [cytosol] + glycerol [cytosol] | several | - | ABHD12 | -
(No3) | 0.00024582 prot_Q9BV23 [extracellular] + pmet_HMR_0679 [cytosol] → fatty acid-LD-TG1 pool [cytosol] + glycerol [cytosol] | several | - | ABHD6 | -
(No2) | 3.4722e-07 prot_Q05469 [extracellular] + pmet_HMR_0667 [cytosol] → 1-acylglycerol-LD-TG1 pool [cytosol] + fatty acid-LD-TG2 pool [cytosol] | several | - | LIPE | -
(No3) | 3.1095e-08 prot_Q9NST1 [extracellular] + pmet_HMR_0667 [cytosol] → 1-acylglycerol-LD-TG1 pool [cytosol] + fatty acid-LD-TG2 pool [cytosol] | several | - | PNPLA3 | -
(No4) | 3.1095e-08 prot_Q9Y5X9 [extracellular] + pmet_HMR_0667 [cytosol] → 1-acylglycerol-LD-TG1 pool [cytosol] + fatty acid-LD-TG2 pool [cytosol] | several | - | LIPG | -
(No5) | 4.2735e-08 prot_Q9Y4D2 [extracellular] + pmet_HMR_0667 [cytosol] → 1-acylglycerol-LD-TG1 pool [cytosol] + fatty acid-LD-TG2 pool [cytosol] | several | - | DAGLA | -
(No6) | 4.2735e-08 prot_Q8NCG7 [extracellular] + pmet_HMR_0667 [cytosol] → 1-acylglycerol-LD-TG1 pool [cytosol] + fatty acid-LD-TG2 pool [cytosol] | several | - | DAGLB | -
(No7) | 3.1095e-08 prot_Q96AD5 [extracellular] + pmet_HMR_0667 [cytosol] → 1-acylglycerol-LD-TG1 pool [cytosol] + fatty acid-LD-TG2 pool [cytosol] | several | - | PNPLA2 | -
(No8) | 3.1095e-08 prot_P54317 [extracellular] + pmet_HMR_0667 [cytosol] → 1-acylglycerol-LD-TG1 pool [cytosol] + fatty acid-LD-TG2 pool [cytosol] | several | - | PNLIPRP2 | -
(No2) | 3.4722e-07 prot_Q05469 [extracellular] + pmet_HMR_0665 [cytosol] → 1,2-diacylglycerol-LD-TAG pool [cytosol] + fatty acid-LD-TG3 pool [cytosol] | several | - | LIPE | -
(No3) | 3.1095e-08 prot_Q9NST1 [extracellular] + pmet_HMR_0665 [cytosol] → 1,2-diacylglycerol-LD-TAG pool [cytosol] + fatty acid-LD-TG3 pool [cytosol] | several | - | PNPLA3 | -
(No4) | 3.1095e-08 prot_Q9Y5X9 [extracellular] + pmet_HMR_0665 [cytosol] → 1,2-diacylglycerol-LD-TAG pool [cytosol] + fatty acid-LD-TG3 pool [cytosol] | several | - | LIPG | -
(No5) | 4.2735e-08 prot_Q9Y4D2 [extracellular] + pmet_HMR_0665 [cytosol] → 1,2-diacylglycerol-LD-TAG pool [cytosol] + fatty acid-LD-TG3 pool [cytosol] | several | - | DAGLA | -
(No6) | 4.2735e-08 prot_Q8NCG7 [extracellular] + pmet_HMR_0665 [cytosol] → 1,2-diacylglycerol-LD-TAG pool [cytosol] + fatty acid-LD-TG3 pool [cytosol] | several | - | DAGLB | -
(No7) | 3.1095e-08 prot_Q96AD5 [extracellular] + pmet_HMR_0665 [cytosol] → 1,2-diacylglycerol-LD-TAG pool [cytosol] + fatty acid-LD-TG3 pool [cytosol] | several | - | PNPLA2 | -
(No8) | 3.1095e-08 prot_P54317 [extracellular] + pmet_HMR_0665 [cytosol] → 1,2-diacylglycerol-LD-TAG pool [cytosol] + fatty acid-LD-TG3 pool [cytosol] | several | - | PNLIPRP2 | -
(No2) | pmet_HMR_0605 [cytosol] + 0.031746 prot_O75907 [extracellular] → CoA [cytosol] + TAG-LD pool [cytosol] | several | - | DGAT1 | -

Genes: MGLL, ABHD12, SDC1, HSPG2, ABHD6, GPIHBP1, PNPLA4, LIPE, PNPLA3, LIPG, DAGLA, DAGLB, CEL, PNPLA2, PNLIPRP2, GPD2, DGKG, DGKA, DGKD, DGKH, DGKQ, DGKZ, DGKE, DGKK, DGAT2, DGAT1, GNPAT

Subsystem: Acylglycerides metabolism